Cardiolipin Biosynthesis CL(15:0/17:0/i-18:0/21:0) (SMP0279451)

Organism: Mus musculus
Category: Metabolite Pathway / Metabolic

Summary
Cardiolipin (CL) is an important component of the inner mitochondrial membrane where it constitutes about 20% of the total lipid composition. It is essential for the optimal function of numerous enzymes that are involved in mitochondrial energy metabolism (Wikipedia). Cardiolipin biosynthesis occurs mainly in the mitochondria, but there also exists an alternative synthesis route for CDP-diacylglycerol that takes place in the endoplasmic reticulum. This second route may supplement this pathway. All membrane-localized enzymes are coloured dark green in the image. First, dihydroxyacetone phosphate (or glycerone phosphate) from glycolysis is used by the cytosolic enzyme glycerol-3-phosphate dehydrogenase [NAD(+)] to synthesize sn-glycerol 3-phosphate. Second, the mitochondrial outer membrane enzyme glycerol-3-phosphate acyltransferase esterifies an acyl-group to the sn-1 position of sn-glycerol 3-phosphate to form 1-acyl-sn-glycerol 3-phosphate (lysophosphatidic acid or LPA). Third, the enzyme 1-acyl-sn-glycerol-3-phosphate acyltransferase converts LPA into phosphatidic acid (PA or 1,2-diacyl-sn-glycerol 3-phosphate) by esterifying an acyl-group to the sn-2 position of the glycerol backbone. PA is then transferred to the inner mitochondrial membrane to continue cardiolipin synthesis. Fourth, magnesium-dependent phosphatidate cytidylyltransferase catalyzes the conversion of PA into CDP-diacylglycerol. Fifth, CDP-diacylglycerol--glycerol-3-phosphate 3-phosphatidyltransferase synthesizes phosphatidylglycerophosphate (PGP). Sixth, phosphatidylglycerophosphatase and protein-tyrosine phosphatase dephosphorylates PGP to form phosphatidylglycerol (PG). Last, cardiolipin synthase catalyzes the synthesis of cardiolipin by transferring a phosphatidyl group from a second CDP-diacylglycerol to PG. It requires a divalent metal cation cofactor.

References
PMID 3027100, PMID 3755721, PMID 3015943, PMID 1721057, PMID 16682971, PMID 16141072